KBase model GCF_000815025.1: Histidine metabolism
Organism: Coxiella endosymbiont of Amblyomma americanum
4 reactions.
The model file names no subsystems; reactions are grouped by the subsystem or pathway that their identifiers have in BiGG, VMH, KEGG or MetaCyc, so a group may be only a fragment of its pathway.

- H+ + 4-Imidazolone-5-propanoate => H2O + Urocanate in the cytosol. 4,5-Dihydro-4-oxo-5-imidazolepropanoate hydro-lyase (EC 4.2.1.49), no gene assigned.
- NH3 + Urocanate => L-Histidine in the cytosol. L-histidine ammonia-lyase (urocanate-forming) (EC 4.3.1.3), no gene assigned.
- CO2 + NH3 + L-Glutamate => H2O + 2 H+ + N-Carbamyl-L-glutamate in the cytosol. N-carbamyl-L-glutamate amidohydrolase (EC 3.5.1.87), no gene assigned.
- H+ + N-Carbamyl-L-glutamate => H2O + Hydantoin-propionate in the cytosol. rxn03329, no gene assigned.